Lactobacillus ruminis DSM 20403 = NBRC 102161 (Tjmoutinho/Lactobacillus): Nicotinate and nicotinamide metabolism
Organism: Ligilactobacillus ruminis DSM 20403 = NBRC 102161
10 reactions and 11 genes.
The model file names no subsystems; reactions are grouped by the subsystem or pathway that their identifiers have in BiGG, VMH, KEGG or MetaCyc, so a group may be only a fragment of its pathway.

1. Nicotinamide amidohydrolase, EC 3.5.1.19, 3.5.1.4
   H2O + Nicotinamide -> NH3 + Niacin  (cytosol)
   Genes: 1423798_._3_._peg_._294

2. Nicotinate D-ribonucleotide:diphosphate phosphoribosyltransferase, EC 2.4.2.11
   PPi + Nicotinate ribonucleotide <-> PRPP + Niacin  (cytosol)
   Genes: 1423798_._3_._peg_._1613

3. Nicotinate-nucleotide:pyrophosphate phosphoribosyltransferase (carboxylating), EC 2.4.2.19
   H+ + PRPP + Quinolinate -> CO2 + PPi + Nicotinate ribonucleotide  (cytosol)
   Genes: (1423798_._3_._peg_._1301 or 1423798_._3_._peg_._555) or 1423798_._3_._peg_._1524

4. ATP:nicotinamide-nucleotide adenylyltransferase, EC 2.7.7.1, 2.7.7.18
   ATP + Nicotinate ribonucleotide <-> PPi + Deamido-NAD  (cytosol)
   Genes: 1423798_._3_._peg_._92 or 1423798_._3_._peg_._92

5. deamido-NAD+:ammonia ligase (AMP-forming), EC 6.3.1.5, 6.3.5.1
   ATP + NH3 + Deamido-NAD -> NAD + PPi + AMP + 2 H+  (cytosol)
   Genes: 1423798_._3_._peg_._1015

6. ATP:N-ribosylnicotinamide 5'-phosphotransferase, EC 2.7.1.22
   ATP + N-Ribosylnicotinamide <-> ADP + H+ + Nicotinamide ribonucleotide  (cytosol)
   Genes: 1423798_._3_._peg_._22

7. ATP:nicotinamide-nucleotide adenylyltransferase, EC 2.7.7.1, 2.7.7.18
   ATP + Nicotinamide ribonucleotide <-> NAD + PPi  (cytosol)
   Genes: 1423798_._3_._peg_._92

8. ATP:NAD+ 2'-phosphotransferase, EC 2.7.1.23
   ATP + NAD <-> NADP + ADP + H+  (cytosol)
   Genes: 1423798_._3_._peg_._835

9. L-aspartate:oxygen oxidoreductase, EC 1.4.3.16
   O2 + L-Aspartate -> H2O2 + H+ + Iminoaspartate  (cytosol)
   Genes: 1423798_._3_._peg_._556

10. glycerone phosphate:iminosuccinate alkyltransferase (cyclizing), EC 2.5.1.72
   Glycerone-phosphate + Iminoaspartate -> 2 H2O + Phosphate + Quinolinate  (cytosol)
   Genes: 1423798_._3_._peg_._557

Genes: 1423798_._3_._peg_._557, 1423798_._3_._peg_._1301, 1423798_._3_._peg_._555, 1423798_._3_._peg_._1524, 1423798_._3_._peg_._294, 1423798_._3_._peg_._92, 1423798_._3_._peg_._1613, 1423798_._3_._peg_._22, 1423798_._3_._peg_._835, 1423798_._3_._peg_._556, 1423798_._3_._peg_._1015